A KEGG organism pathway
Organism: Ehrlichia ruminantium Gardel (Prokaryotes > Bacteria > Alphaproteobacteria > Ehrlichia)
Genes are placed on KEGG's reference pathway by orthology. The organism may not use every step.

Reaction sequence 1:
1) (S)-Malate <=> Pyruvate + CO2. (S)-Malate + NADP+ <=> Pyruvate + CO2 + NADPH + H+ (R00216, EC 1.1.1.40). Catalysed by malate dehydrogenase (oxaloacetate-decarboxylating)(NADP+): tme (ERGA_CDS_01130).
2) Pyruvate => Phosphoenolpyruvate. ATP + Pyruvate + Orthophosphate <=> AMP + Phosphoenolpyruvate + Diphosphate (R00206, EC 2.7.9.1). Catalysed by pyruvate, orthophosphate dikinase: ppdK (ERGA_CDS_06940).

Reaction sequence 2 (genes listed for only part of it):
1) CO2 + D-Ribulose 1,5-bisphosphate => 3-Phospho-D-glycerate. Reaction R00024. No gene is listed for this step.
2) 3-Phospho-D-glycerate => 3-Phospho-D-glyceroyl phosphate. ATP + 3-Phospho-D-glycerate <=> ADP + 3-Phospho-D-glyceroyl phosphate (R01512, EC 2.7.2.3). Catalysed by phosphoglycerate kinase: pgk (ERGA_CDS_00230).
3) 3-Phospho-D-glyceroyl phosphate => D-Glyceraldehyde 3-phosphate. D-Glyceraldehyde 3-phosphate + Orthophosphate + NAD+ <=> 3-Phospho-D-glyceroyl phosphate + NADH + H+ (R01061, EC 1.2.1.12). Catalysed by glyceraldehyde 3-phosphate dehydrogenase (phosphorylating): gap (ERGA_CDS_09370).
4) D-Glyceraldehyde 3-phosphate <=> Glycerone phosphate (R01015, EC 5.3.1.1). Catalysed by triosephosphate isomerase (TIM): tpiA (ERGA_CDS_04120).
5) D-Glyceraldehyde 3-phosphate + Glycerone phosphate => D-Fructose 1,6-bisphosphate. D-Fructose 1,6-bisphosphate <=> Glycerone phosphate + D-Glyceraldehyde 3-phosphate (R01068, EC 4.1.2.13). Catalysed by fructose-bisphosphate aldolase, class I: fbaB (ERGA_CDS_00560).
6) D-Fructose 1,6-bisphosphate => D-Fructose 6-phosphate. D-Fructose 1,6-bisphosphate + H2O <=> D-Fructose 6-phosphate + Orthophosphate (R00762, EC 3.1.3.11). Catalysed by fructose-1,6-bisphosphatase II: ERGA_CDS_06690.
7) D-Fructose 6-phosphate + D-Glyceraldehyde 3-phosphate <=> D-Erythrose 4-phosphate + D-Xylulose 5-phosphate (R01067, EC 2.2.1.1). Catalysed by transketolase: tktA (ERGA_CDS_05780).
8) D-Erythrose 4-phosphate + Glycerone phosphate => Sedoheptulose 1,7-bisphosphate. Sedoheptulose 1,7-bisphosphate <=> Glycerone phosphate + D-Erythrose 4-phosphate (R01829, EC 4.1.2.13). Catalysed by fructose-bisphosphate aldolase, class I: fbaB.
9) From the product of step 7: D-Erythrose 4-phosphate + D-Fructose 6-phosphate => Sedoheptulose 7-phosphate + D-Glyceraldehyde 3-phosphate. Sedoheptulose 7-phosphate + D-Glyceraldehyde 3-phosphate <=> D-Erythrose 4-phosphate + D-Fructose 6-phosphate (R08575, EC 2.2.1.2). Catalysed by transaldolase: tal (ERGA_CDS_04690).
10) From the product of step 8: Sedoheptulose 1,7-bisphosphate => Sedoheptulose 7-phosphate. Reaction R01845. No gene is listed for this step.
11) Sedoheptulose 7-phosphate + D-Glyceraldehyde 3-phosphate <=> D-Ribose 5-phosphate + D-Xylulose 5-phosphate (R01641, EC 2.2.1.1). Catalysed by transketolase: tktA.
12) D-Ribose 5-phosphate <=> D-Ribulose 5-phosphate (R01056, EC 5.3.1.6). Catalysed by ribose 5-phosphate isomerase B: rpiB (ERGA_CDS_04200).
13) From the product of step 11: D-Xylulose 5-phosphate => D-Ribulose 5-phosphate. D-Ribulose 5-phosphate <=> D-Xylulose 5-phosphate (R01529, EC 5.1.3.1). Catalysed by ribulose-phosphate 3-epimerase: rpe (ERGA_CDS_00460).
14) D-Ribulose 5-phosphate => D-Ribulose 1,5-bisphosphate. Reaction R01523. No gene is listed for this step.

Further reactions:
* Oxaloacetate => (S)-Malate. (S)-Malate + NAD+ <=> Oxaloacetate + NADH + H+ (R00342, EC 1.1.1.37). Catalysed by malate dehydrogenase: mdh (ERGA_CDS_04180).

Name of this pathway: Carbon fixation in photosynthetic organisms - Ehrlichia ruminantium Gardel
KEGG pathway erg00710
Class: Metabolism > Energy metabolism

Modules complete in this genome:
* CAM (Crassulacean acid metabolism), light (M00169)
